Path2Models BMID000000141899: Citrate cycle (TCA cycle)
Organism: Clostridium sp. (strain SY8519)
23 reactions and 40 genes.
The model assigns no subsystems; reactions are grouped by the KEGG pathway of their KEGG reaction, so a group may be only a fragment of its pathway. Arrows are two-way because the pipeline did not curate directions.

reaction | equation | compartment | EC | gene rule | PMID
MNXR5404_i: oxalosuccinate carboxy-lyase (2-oxoglutarate-forming) | H(+) + oxalatosuccinate(3-) ⇌ CO(2) + 2-oxoglutarate | intracellular | 1.1.1.41, 1.1.1.42, 4.1.1.- | CXIVA_23630 or MetaCyc_GHDR_1055_MONOMER or MetaCyc_GHDR_2236_MONOMER or MetaCyc_GHDR_2415_MONOMER | -
MNXR3972_i: 2-oxoglutarate:ferredoxin oxidoreductase (decarboxylating) | 2 H(+) + CO(2) + 2 reduced ferredoxin + succinyl-CoA(5-) ⇌ CoA + 2 oxidized ferredoxin + 2-oxoglutarate | intracellular | 1.2.7.3 | CXIVA_11220 or CXIVA_11230 or CXIVA_11240 or CXIVA_11250 or CXIVA_16260 | -
MNXR31728_i: Isocitrate:NAD+ oxidoreductase (decarboxylating) | NAD(+) + isocitrate(3-) ⇌ NADH(2-) + CO(2) + 2-oxoglutarate | intracellular | 1.1.1.286, 1.1.1.41 | CXIVA_23630 | -
MNXR59171_i: R00621 | 2 H(+) + 2-oxoglutarate + Thiamine diphosphate ⇌ CO(2) + 3-Carboxy-1-hydroxypropyl-ThPP | intracellular | 1.2.4.2 | CXIVA_11220 or CXIVA_11230 or CXIVA_11240 or CXIVA_11250 or CXIVA_16260 | -
MNXR59473_i: R03316 | [Dihydrolipoyllysine-residue succinyltransferase] S-succinyldihydrolipoyllysine + Thiamine diphosphate ⇌ 3-Carboxy-1-hydroxypropyl-ThPP + Enzyme N6-(lipoyl)lysine | intracellular | 1.2.4.2 | CXIVA_11220 or CXIVA_11230 or CXIVA_11240 or CXIVA_11250 or CXIVA_16260 | -
MNXR60456_i: enzyme N6-(dihydrolipoyl)lysine:NAD+ oxidoreductase | H(+) + NADH(2-) + Enzyme N6-(lipoyl)lysine ⇌ dihydrolipoylprotein + NAD(+) | intracellular | 1.8.1.4 | CXIVA_11220 or CXIVA_11230 or CXIVA_11240 or CXIVA_11250 or CXIVA_16260 or CXIVA_20440 or CXIVA_20450 or CXIVA_20460 or CXIVA_20470 | -
MNXR15076_i: succinyl-CoA:enzyme N6-(dihydrolipoyl)lysine S-succinyltransferase | dihydrolipoylprotein + succinyl-CoA(5-) ⇌ CoA + [Dihydrolipoyllysine-residue succinyltransferase] S-succinyldihydrolipoyllysine | intracellular | 2.3.1.61 | CXIVA_11220 or CXIVA_11230 or CXIVA_11240 or CXIVA_11250 or CXIVA_16260 | -
MNXR15075_i: acetyl-CoA:enzyme N6-(dihydrolipoyl)lysine S-acetyltransferase | dihydrolipoylprotein + acetyl-CoA(4-) ⇌ CoA + [Dihydrolipoyllysine-residue acetyltransferase] S-acetyldihydrolipoyllysine | intracellular | 2.3.1.12 | CXIVA_20440 or CXIVA_20450 or CXIVA_20460 or CXIVA_20470 | -
MNXR59470_i: R03270 | H(+) + [Dihydrolipoyllysine-residue acetyltransferase] S-acetyldihydrolipoyllysine + Thiamine diphosphate ⇌ 2-Hydroxyethyl-ThPP + Enzyme N6-(lipoyl)lysine | intracellular | 1.2.4.1 | CXIVA_20440 or CXIVA_20450 or CXIVA_20460 or CXIVA_20470 | -
MNXR59103_i: pyruvate:thiamin diphosphate acetaldehydetransferase (decarboxylating) | H(+) + H(+) + pyruvate + Thiamine diphosphate ⇌ CO(2) + 2-Hydroxyethyl-ThPP | intracellular | 1.2.4.1, 2.2.1.6, 4.1.1.1 | CXIVA_16510 or CXIVA_21870 or CXIVA_24100 or CXIVA_20440 or CXIVA_20450 or CXIVA_20460 or CXIVA_20470 | -
MNXR4383_i: ATP:oxaloacetate carboxy-lyase (transphosphorylating;phosphoenolpyruvate-forming) | CO(2) + ADP + phosphoenolpyruvate ⇌ ATP + oxaloacetate | intracellular | 4.1.1.49 | CXIVA_07330 or MetaCyc_GHDR_757_MONOMER | -
MNXR1298_i: acetyl-CoA:oxaloacetate C-acetyltransferase (thioester-hydrolysing) | H2O + acetyl-CoA(4-) + oxaloacetate ⇌ H(+) + CoA + citrate | intracellular | 2.3.3.1, 2.3.3.3, 4.1.3.7 | CXIVA_05070 or CXIVA_17350 or MetaCyc_GHDR_529_MONOMER or MetaCyc_GHDR_1779_MONOMER | -
MNXR443_i: citrate hydro-lyase (cis-aconitate-forming) | H2O + cis-aconitate(3-) ⇌ citrate | intracellular | 4.2.1.3, 4.2.1.4 | CXIVA_08510 or MetaCyc_GHDR_875_MONOMER | -
MNXR389_i: acetyl-CoA:oxaloacetate C-acetyltransferase [(pro-S)-carboxymethyl-forming, ADP-phosphorylating] | CoA + citrate + ATP ⇌ acetyl-CoA(4-) + oxaloacetate + ADP + phosphate | intracellular | 2.3.3.8, 4.1.3.6 | CXIVA_05070 or CXIVA_17350 | -
MNXR56605_i: pyruvate:ferredoxin 2-oxidoreductase (CoA-acetylating) | H(+) + CO(2) + reduced ferredoxin + acetyl-CoA(4-) ⇌ CoA + oxidized ferredoxin + pyruvate | intracellular | 1.2.7.-, 1.2.7.1 | CXIVA_20440 or CXIVA_20450 or CXIVA_20460 or CXIVA_20470 or CXIVA_21000 or CXIVA_04690 or CXIVA_14340 or MetaCyc_GHDR_1162_MONOMER or MetaCyc_GHDR_2095_MONOMER or MetaCyc_GHDR_2096_MONOMER or MetaCyc_GHDR_2097_MONOMER or MetaCyc_GHDR_2098_MONOMER | -
MNXR4112_i: Pyruvate:carbon-dioxide ligase (ADP-forming) | pyruvate + ATP + bicarbonate ⇌ H(+) + oxaloacetate + ADP + phosphate | intracellular | 6.4.1.1 | CXIVA_20610 | -
MNXR55831_i: GTP:oxaloacetate carboxy-lyase (adding GTP;phosphoenolpyruvate-forming) | H(+) + oxaloacetate + GTP ⇌ CO(2) + GDP(2-) + phosphoenolpyruvate | intracellular | 4.1.1.32 | CXIVA_07330 or MetaCyc_GHDR_757_MONOMER | -
MNXR57656_i: ITP:oxaloacetate carboxy-lyase (adding ITP; phosphoenolpyruvate-forming) | H(+) + CO(2) + phosphoenolpyruvate + IDP ⇌ ITP(3-) + oxaloacetate | intracellular | 4.1.1.32, 4.1.1.49 | CXIVA_07330 | -
MNXR3464_i: (S)-malate:NAD+ oxidoreductase | H(+) + NADH(2-) + oxaloacetate ⇌ NAD(+) + (S)-malate | intracellular | 1.1.1.299, 1.1.1.37, 1.1.1.38 | MetaCyc_GHDR_1995_MONOMER | -
MNXR2338_i: (S)-malate hydro-lyase (fumarate-forming) | H2O + fumarate(2-) ⇌ (S)-malate | intracellular | 4.2.1.2 | CXIVA_09530 or CXIVA_09540 or CXIVA_14380 or CXIVA_14390 | -
MNXR35657_i: Isocitrate:NADP+ oxidoreductase | H(+) + oxalatosuccinate(3-) + NADPH ⇌ NADP(+) + isocitrate(3-) | intracellular | 1.1.1.42 | CXIVA_23630 | -
MNXR30609_i: isocitrate hydro-lyase (cis-aconitate-forming) | H2O + cis-aconitate(3-) ⇌ isocitrate(3-) | intracellular | 4.2.1.3 | CXIVA_08510 | -
MNXR35686_i: Succinate:ubiquinone oxidoreductase | succinate(2-) + Ubiquinone ⇌ Ubiquinol + fumarate(2-) | intracellular | 1.3.5.1 | CXIVA_11190 or CXIVA_14170 | -

Genes: CXIVA_07330, MetaCyc_GHDR_757_MONOMER, CXIVA_20440, CXIVA_20450, CXIVA_20460, CXIVA_20470, CXIVA_21000, CXIVA_04690, CXIVA_14340, MetaCyc_GHDR_1162_MONOMER, MetaCyc_GHDR_2095_MONOMER, MetaCyc_GHDR_2096_MONOMER, MetaCyc_GHDR_2097_MONOMER, MetaCyc_GHDR_2098_MONOMER, CXIVA_11220, CXIVA_11230, CXIVA_11240, CXIVA_11250, CXIVA_16260, CXIVA_23630, MetaCyc_GHDR_1055_MONOMER, MetaCyc_GHDR_2236_MONOMER, MetaCyc_GHDR_2415_MONOMER, CXIVA_09530, CXIVA_09540, CXIVA_14380, CXIVA_14390, CXIVA_08510, MetaCyc_GHDR_875_MONOMER, CXIVA_05070, CXIVA_17350, MetaCyc_GHDR_529_MONOMER, MetaCyc_GHDR_1779_MONOMER, CXIVA_20610, CXIVA_16510, CXIVA_21870, CXIVA_24100, CXIVA_11190, CXIVA_14170, MetaCyc_GHDR_1995_MONOMER